One subsystem of Path2Models BMID000000142262, a genome-scale metabolic model of Dehalococcoides mccartyi DCMB5: 2 reactions and 2 genes.
The model assigns no subsystems; reactions are grouped by the KEGG pathway of their KEGG reaction, so a group may be only a fragment of its pathway. Arrows are two-way because the pipeline did not curate directions.

- acetate + L-cysteine zwitterion <-> O-acetyl-L-serine zwitterion + hydrogen sulfide in the intracellular. O3-acetyl-L-serine:hydrogen-sulfide 2-amino-2-carboxyethyltransferase (EC 2.5.1.47, 2.5.1.49, 2.5.1.65, 4.2.99.8), encoded by dcmb_1020.
- CoA + O-acetyl-L-serine zwitterion <-> acetyl-CoA(4-) + L-serine in the intracellular. acetyl-CoA:L-serine O-acetyltransferase (EC 2.3.1.30), encoded by dcmb_1476.

Subsystem: Sulfur metabolism